Pentose phosphate pathway in Lactiplantibacillus plantarum WCFS1
Subsystem of Lactobacillus_plantarum (mifne/co-cultivation-metabolic-atlas), a genome-scale metabolic model of Lactiplantibacillus plantarum WCFS1. It holds 15 reactions and 22 genes.

1. 2-dehydro-3-deoxygluconokinase (DDGLK), EC 2.7.1.178, 2.7.1.45
   2-Dehydro-3-deoxy-D-gluconate + ATP -> 2-Dehydro-3-deoxy-D-gluconate 6-phosphate + ADP + H+  (cytoplasm)
   Genes: COBRAProtein248

2. Deoxyribokinase (DRBK), EC 2.7.1.15
   ATP + Deoxyribose -> 2-Deoxy-D-ribose 5-phosphate + ADP + H+  (cytoplasm)
   Genes: COBRAProtein276 or COBRAProtein277 or COBRAProtein278

3. gluconokinase (GNK), EC 2.7.1.12
   ATP + D-Gluconate -> 6-Phospho-D-gluconate + ADP + H+  (cytoplasm)
   Genes: COBRAProtein407

4. phosphogluconate dehydrogenase (GNDx)
   6-Phospho-D-gluconate + NAD+ -> CO2 + NADH + D-Ribulose 5-phosphate  (cytoplasm)
   Genes: COBRAProtein603

5. ribose-5-phosphate isomerase (RPI), EC 5.3.1.6
   alpha-D-Ribose 5-phosphate <-> D-Ribulose 5-phosphate  (cytoplasm)
   Genes: COBRAProtein718 or COBRAProtein719

6. ribokinase (RBK), EC 2.7.1.15
   ATP + D-Ribose -> ADP + H+ + alpha-D-Ribose 5-phosphate  (cytoplasm)
   Genes: COBRAProtein278 or COBRAProtein276 or COBRAProtein277

7. phosphoribosylpyrophosphate synthetase (PRPPS), EC 2.7.6.1
   ATP + alpha-D-Ribose 5-phosphate <-> AMP + H+ + 5-Phospho-alpha-D-ribose 1-diphosphate  (cytoplasm)
   Genes: COBRAProtein674 or COBRAProtein675

8. transketolase (TKT1), EC 2.2.1.1
   alpha-D-Ribose 5-phosphate + D-Xylulose 5-phosphate <-> Glyceraldehyde 3-phosphate + Sedoheptulose 7-phosphate  (cytoplasm)
   Genes: COBRAProtein769 or COBRAProtein767 or COBRAProtein768 or COBRAProtein765 or COBRAProtein766

9. transaldolase (TAL)
   Glyceraldehyde 3-phosphate + Sedoheptulose 7-phosphate <-> D-Erythrose 4-phosphate + D-Fructose 6-phosphate  (cytoplasm)
   Genes: COBRAProtein755 or COBRAProtein757 or COBRAProtein756

10. transketolase (TKT2), EC 2.2.1.1
   D-Erythrose 4-phosphate + D-Xylulose 5-phosphate <-> D-Fructose 6-phosphate + Glyceraldehyde 3-phosphate  (cytoplasm)
   Genes: COBRAProtein769 or COBRAProtein767 or COBRAProtein768 or COBRAProtein765 or COBRAProtein766

11. Sedoheptulose 1 7 bisphosphate D glyceraldehyde 3 phosphate lyase (FBA3), EC 4.1.2, 4.1.2.13
   Sedoheptulose 1,7-bisphosphate <-> Dihydroxyacetone phosphate + D-Erythrose 4-phosphate  (cytoplasm)
   Genes: COBRAProtein296

12. ATP Sedoheptulose 7 phosphate 1 phosphotransferase (S7PPT)
   Diphosphate + Sedoheptulose 7-phosphate <-> H+ + Phosphate + Sedoheptulose 1,7-bisphosphate  (cytoplasm)
   Genes: COBRAProtein593

13. L-ribulokinase (L-ribulose) (RBLK1)
   ATP + L-Ribulose -> ADP + H+ + L-Ribulose 5-phosphate  (cytoplasm)
   Genes: COBRAProtein705

14. L ribulose 5 phosphate 3 epimerase (X5PL3E), EC 5.-.-.-, 5.1.3.22
   L-Xylulose 5-phosphate <-> L-Ribulose 5-phosphate  (cytoplasm)
   Genes: COBRAProtein337

15. L-ribulokinase (ribitol) (RBLK2)
   ATP + Ribitol -> ADP + H+ + D-Ribitol 5-phosphate  (cytoplasm)
   Genes: COBRAProtein705

Genes: COBRAProtein248, COBRAProtein276, COBRAProtein277, COBRAProtein278, COBRAProtein407, COBRAProtein674, COBRAProtein675, COBRAProtein705, COBRAProtein718, COBRAProtein719, COBRAProtein755, COBRAProtein757, COBRAProtein756, COBRAProtein769, COBRAProtein767, COBRAProtein768, COBRAProtein765, COBRAProtein766, COBRAProtein296, COBRAProtein603, COBRAProtein593, COBRAProtein337